One subsystem of EMBL GEMs Eubacterium eligens ATCC 27750, a genome-scale metabolic model of Eubacterium eligens ATCC 27750: 10 reactions and 10 genes.
The model file names no subsystems; reactions are grouped by the subsystem or pathway that their identifiers have in BiGG, VMH, KEGG or MetaCyc, so a group may be only a fragment of its pathway.

- ATP + Alpha-D-Ribose 5-phosphate <-> AMP + H+ + 5-Phospho-alpha-D-ribose 1-diphosphate in the cytosol. Phosphoribosylpyrophosphate synthetase (EC 2.7.6.1), encoded by EUBELI_RS09240.
- ATP + 5-Phospho-alpha-D-ribose 1-diphosphate -> Diphosphate + 1-(5-Phosphoribosyl)-ATP in the cytosol. ATP phosphoribosyltransferase (EC 2.4.2.17), encoded by hisG.
- H2O + 1-(5-Phosphoribosyl)-ATP -> H+ + Diphosphate + 1-(5-Phosphoribosyl)-AMP in the cytosol. Phosphoribosyl-ATP pyrophosphatase (EC 3.6.1.31), no gene assigned.
- H2O + 1-(5-Phosphoribosyl)-AMP -> 1-(5-Phosphoribosyl)-5-[(5-phosphoribosylamino)methylideneamino]imidazole-4-carboxamide in the cytosol. Phosphoribosyl-AMP cyclohydrolase (EC 3.5.4.19), no gene assigned.
- 1-(5-Phosphoribosyl)-5-[(5-phosphoribosylamino)methylideneamino]imidazole-4-carboxamide <-> 5-[(5-phospho-1-deoxyribulos-1-ylamino)methylideneamino]-1-(5-phosphoribosyl)imidazole-4-carboxamide in the cytosol. 1-(5-phosphoribosyl)-5-[(5-phosphoribosylamino)methylideneamino)imidazole-4-carboxamide isomerase (EC 5.3.1.16), encoded by hisA.
- L-Glutamine + 5-[(5-phospho-1-deoxyribulos-1-ylamino)methylideneamino]-1-(5-phosphoribosyl)imidazole-4-carboxamide -> 5-Amino-1-(5-Phospho-D-ribosyl)imidazole-4-carboxamide + D-erythro-1-(Imidazol-4-yl)glycerol 3-phosphate + L-Glutamate + H+ in the cytosol. Imidazole-glycerol-3-phosphate synthase (EC 4.1.3.-), encoded by hisF or (hisH and hisF).
- D-erythro-1-(Imidazol-4-yl)glycerol 3-phosphate -> H2O + 3-(Imidazol-4-yl)-2-oxopropyl phosphate in the cytosol. Imidazoleglycerol-phosphate dehydratase (EC 4.2.1.19), encoded by hisB.
- L-Glutamate + 3-(Imidazol-4-yl)-2-oxopropyl phosphate -> 2-Oxoglutarate + L-Histidinol phosphate in the cytosol. Histidinol-phosphate transaminase (EC 2.6.1.9), encoded by EUBELI_RS04790 or hisC.
- H2O + L-Histidinol phosphate -> L-Histidinol + Phosphate in the cytosol. Histidinol-phosphatase (EC 3.1.3.15), encoded by WP_012739426.1.
- H2O + L-Histidinol + 2 NAD+ -> 3 H+ + L-Histidine + 2 NADH in the cytosol. Histidinol dehydrogenase (EC 1.1.1.23), encoded by hisD.

Subsystem: Histidine metabolism